Histidine metabolism in Acinetobacter baumannii (strain AB307-0294)
Subsystem of Path2Models BMID000000140684, a genome-scale metabolic model of Acinetobacter baumannii (strain AB307-0294). It holds 22 reactions and 32 genes.
The model assigns no subsystems; reactions are grouped by the KEGG pathway of their KEGG reaction, so a group may be only a fragment of its pathway. Arrows are two-way because the pipeline did not curate directions.

1. 4-imidazolone-5-propanoate amidohydrolase, EC 3.5.2.7
   H(+) + H2O + 4-Imidazolone-5-propanoate <-> H(+) + N-formimidoyl-L-glutamate(1-)  (intracellular)
   Genes: ABBFA_000079 or MetaCyc_GKC3_81_MONOMER

2. N-Formimino-L-glutamate formiminohydrolase, EC 3.5.3.8
   H2O + N-formimidoyl-L-glutamate(1-) <-> formamide + L-glutamate  (intracellular)
   Genes: ABBFA_000080 or MetaCyc_GKC3_82_MONOMER

3. 5-Amino-2-oxopentanoate:2-oxoglutarate aminotransferase, EC 2.6.1.9
   3-(imidazol-4-yl)-2-oxopropyl phosphate(2-) + L-glutamate <-> L-histidinol phosphate(1-) + 2-oxoglutarate  (intracellular)
   Genes: ABBFA_002928 or MetaCyc_GKC3_2933_MONOMER

4. R00270
   H(+) + H2O + 4-oxoglutaramate <-> H(+) + NH4(+) + 2-oxoglutarate  (intracellular)

5. L-histidine ammonia-lyase (urocanate-forming), EC 4.3.1.3
   NH4(+) + trans-urocanate <-> L-histidine zwitterion  (intracellular)
   Genes: ABBFA_000077 or MetaCyc_GKC3_79_MONOMER

6. L-histidine carboxy-lyase (histamine-forming), EC 4.1.1.22, 4.1.1.28
   H(+) + L-histidine zwitterion <-> CO(2) + histaminium  (intracellular)
   Genes: ABBFA_001064 or MetaCyc_GKC3_1069_MONOMER

7. L-histidinal:NAD+ oxidoreductase, EC 1.1.1.23
   H2O + L-histidinal + NAD(+) <-> 2 H(+) + NADH(2-) + L-histidine zwitterion  (intracellular)
   Genes: ABBFA_002929 or MetaCyc_GKC3_2934_MONOMER

8. S-adenosyl-L-methionine:L-histidine N-methyltransferase, EC 2.1.1.-
   H(+) + S-adenosyl-L-homocysteine + N(pros)-methyl-L-histidine <-> L-histidine zwitterion + S-adenosyl-L-methionine  (intracellular)
   Genes: ABBFA_002297

9. Imidazole acetaldehyde:NAD+ oxidoreductase, EC 1.2.1.3
   2 H(+) + NADH(2-) + imidazole-4-acetate <-> imidazole-4-acetaldehyde + H2O + NAD(+)  (intracellular)
   Genes: ABBFA_001365 or ABBFA_002162 or MetaCyc_GKC3_1370_MONOMER

10. L-Histidinol:NAD+ oxidoreductase, EC 1.1.1.23
   H(+) + NADH(2-) + L-histidinal <-> L-histidinol(1+) + NAD(+)  (intracellular)
   Genes: ABBFA_002929 or MetaCyc_GKC3_2934_MONOMER

11. L-Histidinol-phosphate phosphohydrolase, EC 3.1.3.15
   L-histidinol(1+) + phosphate <-> L-histidinol phosphate(1-) + H2O  (intracellular)

12. N-Formimino-L-glutamate iminohydrolase, EC 3.5.3.13
   H2O + N-formimidoyl-L-glutamate(1-) <-> N-formyl-L-glutamate(2-) + NH4(+)  (intracellular)

13. N-Formyl-L-glutamate amidohydrolase, EC 3.5.1.68
   formate + L-glutamate <-> N-formyl-L-glutamate(2-) + H2O  (intracellular)

14. R04558, EC 2.4.2.-, 4.1.3.-
   H(+) + D-erythro-1-(imidazol-4-yl)glycerol 3-phosphate(2-) + 5-amino-1-(5-phospho-D-ribosyl)imidazole-4-carboxamide(2-) + L-glutamate <-> 5-[(5-phospho-1-deoxy-D-ribulos-1-ylimino)methylamino]-1-(5-phospho-D-ribosyl)imidazole-4-carboxamide + L-glutamine zwitterion  (intracellular)
   Genes: ABBFA_000269 or ABBFA_000278 or MetaCyc_GKC3_271_MONOMER or MetaCyc_GKC3_280_MONOMER

15. N-(5'-Phospho-D-ribosylformimino)-5-amino-1- (5''-phospho-D-ribosyl)-4-imidazolecarboxamide ketol-isomerase, EC 5.3.1.16
   1-(5-phospho-D-ribosyl)-5-[(5-phospho-D-ribosylamino)methylideneamino]imidazole-4-carboxamide(4-) <-> 5-[(5-phospho-1-deoxy-D-ribulos-1-ylimino)methylamino]-1-(5-phospho-D-ribosyl)imidazole-4-carboxamide  (intracellular)
   Genes: ABBFA_000275 or MetaCyc_GKC3_277_MONOMER

16. 5-Formiminotetrahydrofolate:L-glutamate N-formiminotransferase, EC 2.1.2.5, 4.3.1.4
   L-glutamate + 5-formimidoyltetrahydrofolate(2-) <-> N-formimidoyl-L-glutamate(1-) + (6S)-5,6,7,8-tetrahydrofolate  (intracellular)
   Genes: ABBFA_000080

17. 4,5-Dihydro-4-oxo-5-imidazolepropanoate hydro-lyase, EC 4.2.1.49
   H(+) + 4-Imidazolone-5-propanoate <-> H(+) + H2O + trans-urocanate  (intracellular)
   Genes: ABBFA_000076 or MetaCyc_GKC3_78_MONOMER

18. 1-(5-phospho-D-ribosyl)-ATP:diphosphate phospho-alpha-D-ribosyl-transferase, EC 2.4.2.17
   ATP + 5-phosphoribosyl diphosphate <-> diphosphate(3-) + 1-(5-phospho-D-ribosyl)-ATP  (intracellular)
   Genes: ABBFA_002400 or ABBFA_002930 or MetaCyc_GKC3_2405_MONOMER or MetaCyc_GKC3_2935_MONOMER

19. Phosphoribosyl-ATP pyrophosphohydrolase, EC 3.6.1.31
   H(+) + diphosphate(3-) + 1-(5-phosphoribosyl)-5'-AMP <-> 1-(5-phospho-D-ribosyl)-ATP + H2O  (intracellular)
   Genes: ABBFA_003189 or MetaCyc_GKC3_3196_MONOMER

20. D-erythro-1-(Imidazol-4-yl)glycerol 3-phosphate hydro-lyase, EC 4.2.1.19
   3-(imidazol-4-yl)-2-oxopropyl phosphate(2-) + H2O <-> D-erythro-1-(imidazol-4-yl)glycerol 3-phosphate(2-)  (intracellular)
   Genes: ABBFA_000279 or MetaCyc_GKC3_281_MONOMER

21. 1-(5-phospho-D-ribosyl)-AMP 1,6-hydrolase, EC 3.5.4.19
   1-(5-phospho-D-ribosyl)-5-[(5-phospho-D-ribosylamino)methylideneamino]imidazole-4-carboxamide(4-) <-> 1-(5-phosphoribosyl)-5'-AMP + H2O  (intracellular)
   Genes: ABBFA_003189

22. R04282
   H(+) + H2O + 4-Imidazolone-5-propanoate <-> H(+) + formyl-isoglutamine  (intracellular)